# Propanoate metabolism - Enterobacter sp. Crenshaw
KEGG pathway entc00640
Organism: Enterobacter sp. Crenshaw (Prokaryotes > Bacteria > Enterobacteria > Enterobacter)
Derived from the reference map by orthology, which does not show that the pathway is active here.
Only part of this genome's gene assignments is listed here.
Class: Metabolism > Carbohydrate metabolism

[Reactions]
- Propenoyl-CoA <=> 3-Hydroxypropionyl-CoA. 3-Hydroxypropionyl-CoA <=> Propenoyl-CoA + H2O (R03045, EC 4.2.1.17). Catalysed by 3-hydroxyacyl-CoA dehydrogenase / enoyl-CoA hydratase / 3-hydroxybutyryl-CoA epimerase: fadJ (NWV12_15595); 3-hydroxyacyl-CoA dehydrogenase / enoyl-CoA hydratase / 3-hydroxybutyryl-CoA epimerase / enoyl-CoA isomerase: fadB (NWV12_20970).
- (Z)-But-2-ene-1,2,3-tricarboxylate <=> (2S,3R)-3-Hydroxybutane-1,2,3-tricarboxylate. (2S,3R)-3-Hydroxybutane-1,2,3-tricarboxylate <=> (Z)-But-2-ene-1,2,3-tricarboxylate + H2O (R04425, EC 4.2.1.99). Catalysed by aconitate hydratase 2 / 2-methylisocitrate dehydratase: acnB (NWV12_03565).
- (2S,3R)-3-Hydroxybutane-1,2,3-tricarboxylate <=> Succinate. (2S,3R)-3-Hydroxybutane-1,2,3-tricarboxylate <=> Pyruvate + Succinate (R00409, EC 4.1.3.30). Catalysed by isocitrate/methylisocitrate lyase: aceA (NWV12_01120).
- Propanoyl-CoA <=> Propionyladenylate. Propionyladenylate + CoA <=> AMP + Propanoyl-CoA (R00926, EC 6.2.1.1). Catalysed by acetyl-CoA synthetase: acs (NWV12_01595).
- Propionyladenylate <=> Propanoate. ATP + Propanoate <=> Diphosphate + Propionyladenylate (R01354, EC 6.2.1.1). Catalysed by acetyl-CoA synthetase: acs.
- Propanoyl phosphate <=> Propanoyl-CoA. Propanoyl-CoA + Orthophosphate <=> Propanoyl phosphate + CoA (R00921, EC 2.3.1.8). Catalysed by phosphate acetyltransferase: pta (NWV12_15375).
- 2-Oxobutanoate <=> Propanoyl-CoA. 2-Oxobutanoate + CoA <=> Propanoyl-CoA + Formate (R06987, EC 2.3.1.54). Catalysed by formate C-acetyltransferase: pflB (NWV12_07120), pflB (NWV12_19240).
- Enzyme N6-(dihydrolipoyl)lysine => Enzyme N6-(lipoyl)lysine. Enzyme N6-(dihydrolipoyl)lysine + NAD+ <=> Enzyme N6-(lipoyl)lysine + NADH + H+ (R07618, EC 1.8.1.4). Catalysed by dihydrolipoyl dehydrogenase: lpdA (NWV12_03550).
- Propanoate <=> Propanoyl phosphate. ATP + Propanoate <=> ADP + Propanoyl phosphate (R01353, EC 2.7.2.1, 2.7.2.15). Catalysed by acetate kinase: ackA (NWV12_15370); propionate kinase: tdcD (NWV12_19245).
- Acetyl-CoA => Malonyl-CoA. ATP + Acetyl-CoA + HCO3- <=> ADP + Orthophosphate + Malonyl-CoA (R00742, EC 6.4.1.2). Catalysed by acetyl-CoA carboxylase, biotin carboxylase subunit: accC (NWV12_19830); acetyl-CoA carboxylase carboxyl transferase subunit beta: accD (NWV12_15510); acetyl-CoA carboxylase biotin carboxyl carrier protein: accB (NWV12_19825).
- Succinate <=> Succinyl-CoA. ATP + Succinate + CoA <=> ADP + Orthophosphate + Succinyl-CoA (R00405, EC 6.2.1.5). Catalysed by succinyl-CoA synthetase alpha subunit: sucD (NWV12_06100); succinyl-CoA synthetase beta subunit: sucC (NWV12_06095).
